Model Exported from COBRA Toolbox (emilpaulitz/PCM): MetaCyc:L-threonine biosynthesis
Organism: an organism or community that the file does not name
3 reactions and 3 genes.

reaction | equation | compartment | EC | gene rule | PMID
H-Ser kinase | Adenosine 5-triphosphate + Homoserine => Adenosine 5-diphosphate + H+, proton + O-Phosphohomoserine | chloroplast | 2.7.1.39 | ATAre_6_2G17270 | -
O-phospho-L-homoserine phosphate-lyase (adding water;L-threonine-forming) | H2O, water + O-Phosphohomoserine => Orthophosphate + L-Threonine | chloroplast | 4.2.3.1 | ATAre_6_1G64560 | -
O-phospho-L-homoserine phosphate-lyase (adding water;L-threonine-forming) | H2O, water + O-Phosphohomoserine => Orthophosphate + L-Threonine | chloroplast | 4.2.3.1 | ATAre_6_4G36870 | -

Genes: ATAre_6_2G17270, ATAre_6_1G64560, ATAre_6_4G36870